6-gingerol analog biosynthesis (engineered) in an organism or community that the file does not name
Subsystem of akk_GCF_018847135.1 (Zhangjyfree/fast-mic-manuscript), a genome-scale metabolic model of an organism or community that the file does not name. It holds 33 reactions.

reaction | equation | compartment | EC | gene rule | PMID
rxn00873_c0: Butanoate:CoA ligase (AMP-forming) | ATP + CoA + Butyrate => PPi + H+ + AMP + Butyryl-CoA | cytosol | 6.2.1.2, 6.2.1.3 | - | -
rxn00947_c0: Palmitate:CoA ligase (AMP-forming) | ATP + CoA + Palmitate => PPi + H+ + AMP + Palmitoyl-CoA | cytosol | 6.2.1.2, 6.2.1.3 | - | -
rxn05247_c0: FACOAL140(ISO) | ATP + CoA + fa1 => PPi + AMP + fa1coa | cytosol | 6.2.1.2, 6.2.1.3 | - | -
rxn05248_c0: FACOAL150(anteiso) | ATP + CoA + fa4 => PPi + AMP + fa4coa | cytosol | 6.2.1.2, 6.2.1.3 | - | -
rxn05249_c0: FACOAL150(ISO) | ATP + CoA + fa3 => PPi + AMP + fa3coa | cytosol | 6.2.1.2, 6.2.1.3 | - | -
rxn05250_c0: FACOAL160(ISO) | ATP + CoA + fa6 => PPi + AMP + fa6coa | cytosol | 6.2.1.2, 6.2.1.3 | - | -
rxn05251_c0: FACOAL170(anteiso) | ATP + CoA + fa12 => PPi + AMP + fa12coa | cytosol | 6.2.1.2, 6.2.1.3 | - | -
rxn05252_c0: FACOAL170(ISO) | ATP + CoA + fa11 => PPi + AMP + fa11coa | cytosol | 6.2.1.2, 6.2.1.3 | - | -
rxn05736_c0: acyl-coenzyme A ligase | ATP + CoA + Myristic acid => PPi + H+ + AMP + Myristoyl-CoA | cytosol | 6.2.1.2, 6.2.1.3 | - | -
rxn08448_c0: fatty-acid-CoA ligase (decanoate transport via vectoral Co-A coupling) | ATP [cytosol] + CoA [cytosol] + H+ [extracellular space] + Decanoate [extracellular space] => PPi [cytosol] + 2 H+ [cytosol] + AMP [cytosol] + Decanoyl-CoA [cytosol] | several | 6.2.1.2, 6.2.1.3 | - | -
rxn08449_c0: fatty-acid-CoA ligase (dodecanoate transport via vectoral Co-A coupling) | ATP [cytosol] + CoA [cytosol] + H+ [extracellular space] + ddca [extracellular space] => PPi [cytosol] + 2 H+ [cytosol] + AMP [cytosol] + Lauroyl-CoA [cytosol] | several | 6.2.1.2, 6.2.1.3 | - | -
rxn08450_c0: fatty-acid-CoA ligase (tetradecanoate transport via vectoral Co-A coupling) | ATP [cytosol] + CoA [cytosol] + H+ [extracellular space] + Myristic acid [extracellular space] => PPi [cytosol] + 2 H+ [cytosol] + AMP [cytosol] + Myristoyl-CoA [cytosol] | several | 6.2.1.2, 6.2.1.3 | - | -
rxn08451_c0: fatty-acid-CoA ligase (tetradecenoate transport via vectoral Co-A coupling) | ATP [cytosol] + CoA [cytosol] + H+ [extracellular space] + tetradecenoate [extracellular space] => PPi [cytosol] + H+ [cytosol] + AMP [cytosol] + Tetradecenoyl-CoA [cytosol] | several | 6.2.1.2, 6.2.1.3 | - | -
rxn08452_c0: fatty-acid-CoA ligase (hexadecanoate transport via vectoral Co-A coupling) | ATP [cytosol] + CoA [cytosol] + H+ [extracellular space] + Palmitate [extracellular space] => PPi [cytosol] + 2 H+ [cytosol] + AMP [cytosol] + Palmitoyl-CoA [cytosol] | several | 6.2.1.2, 6.2.1.3 | - | -
rxn08453_c0: fatty-acid-CoA ligase (hexadecenoate transport via vectoral Co-A coupling) | ATP [cytosol] + CoA [cytosol] + H+ [extracellular space] + hexadecenoate [extracellular space] => PPi [cytosol] + H+ [cytosol] + AMP [cytosol] + Hexadecenoyl-CoA [cytosol] | several | 6.2.1.2, 6.2.1.3 | - | -
rxn08454_c0: fatty-acid-CoA ligase (octadecanoate transport via vectoral Co-A coupling) | ATP [cytosol] + CoA [cytosol] + H+ [extracellular space] + ocdca [extracellular space] => PPi [cytosol] + 2 H+ [cytosol] + AMP [cytosol] + strcoa [cytosol] | several | 6.2.1.2, 6.2.1.3 | - | -
rxn08455_c0: fatty-acid-CoA ligase (octadecenoate transport via vectoral Co-A coupling) | ATP [cytosol] + CoA [cytosol] + H+ [extracellular space] + octadecenoate [extracellular space] => PPi [cytosol] + H+ [cytosol] + AMP [cytosol] + Octadecenoyl-CoA [cytosol] | several | 6.2.1.2, 6.2.1.3 | - | -
rxn08456_c0: fatty-acid-CoA ligase (hexanoate transport via vectoral Co-A coupling) | ATP [cytosol] + CoA [cytosol] + H+ [extracellular space] + Hexanoate [extracellular space] => PPi [cytosol] + 2 H+ [cytosol] + AMP [cytosol] + Hexanoyl-CoA [cytosol] | several | 6.2.1.2, 6.2.1.3 | - | -
rxn08457_c0: fatty-acid-CoA ligase (octanoate transport via vectoral Co-A coupling) | ATP [cytosol] + CoA [cytosol] + H+ [extracellular space] + octanoate [extracellular space] => PPi [cytosol] + 2 H+ [cytosol] + AMP [cytosol] + Octanoyl-CoA [cytosol] | several | 6.2.1.2, 6.2.1.3 | - | -
rxn09444_c0: octanoyl-CoA ligase | ATP + CoA + octanoate => PPi + H+ + AMP + Octanoyl-CoA | cytosol | 6.2.1.2, 6.2.1.3 | - | -
rxn09447_c0: fatty-acid--CoA ligase (octadecynoate) | ATP + CoA + octadecynoate => PPi + AMP + Octadecynoyl-CoA | cytosol | 6.2.1.2, 6.2.1.3 | - | -
rxn09449_c0: acyl-coenzyme A ligase | ATP + CoA + ocdca => PPi + H+ + AMP + strcoa | cytosol | 6.2.1.2, 6.2.1.3 | - | -
rxn09452_c0: acyl-coenzyme A ligase | ATP + CoA + ddca => PPi + H+ + AMP + Lauroyl-CoA | cytosol | 6.2.1.2, 6.2.1.3 | - | -
rxn09453_c0: fatty-acid--CoA ligase (decanoate), peroxisomal | ATP + CoA + Decanoate => PPi + H+ + AMP + Decanoyl-CoA | cytosol | 6.2.1.2, 6.2.1.3 | - | -
rxn10019_c0: fatty-acid--CoA ligase (Iso-C16:1) | ATP + CoA + Fatty acid (Iso-C16:1) <=> PPi + H+ + AMP + Iso-C16:1 CoA | cytosol | 6.2.1.2, 6.2.1.3 | - | -
rxn10020_c0: fatty-acid--CoA ligase (anteiso-C17:1) | ATP + CoA + Fatty acid (Anteiso-C17:1) <=> PPi + H+ + AMP + Anteiso-C17:1 CoA | cytosol | 6.2.1.2, 6.2.1.3 | - | -
rxn10021_c0: fatty-acid--CoA ligase (Iso-C17:1) | ATP + CoA + Fatty acid (Iso-C17:1) <=> PPi + H+ + AMP + Iso-C17:1 CoA | cytosol | 6.2.1.2, 6.2.1.3 | - | -
rxn10404_c0: fatty-acid--CoA ligase (Iso-C14:0) | ATP + CoA + fa1 => PPi + AMP + Iso-C14:0 CoA | cytosol | 6.2.1.2, 6.2.1.3 | - | -
rxn10405_c0: fatty-acid--CoA ligase (anteiso-C15:0) | ATP + CoA + fa4 => PPi + AMP + Anteiso-C15:0 CoA | cytosol | 6.2.1.2, 6.2.1.3 | - | -
rxn10406_c0: fatty-acid--CoA ligase (Iso-C15:0) | ATP + CoA + fa3 => PPi + AMP + Iso-C15:0 CoA | cytosol | 6.2.1.2, 6.2.1.3 | - | -
rxn10407_c0: fatty-acid--CoA ligase (Iso-C16:0) | ATP + CoA + fa6 => PPi + AMP + Iso-C16:0 CoA | cytosol | 6.2.1.2, 6.2.1.3 | - | -
rxn10409_c0: fatty-acid--CoA ligase (Iso-C17:0) | ATP + CoA + fa11 => PPi + AMP + Iso-C17:0 CoA | cytosol | 6.2.1.2, 6.2.1.3 | - | -
rxn12282_c0: acyl coa transferase (c18:1(c9)) | ATP + CoA + Oleate => PPi + H+ + AMP + cis-octadec-9-enoyl-coa | cytosol | 6.2.1.2, 6.2.1.3 | - | -